Organism: Homo sapiens
Category: Metabolite Pathway / Metabolic

Description:
A triglyceride (TG, triacylglycerol, TAG, or triacylglyceride) is an ester derived from glycerol and three fatty acids. Triglycerides are the main constituents of body fat in humans and other animals, as well as vegetable fat. They are also present in the blood to enable the bidirectional transference of adipose fat and blood glucose from the liver, and are a major component of human skin oils. (Wikipedia) De novo biosynthesis of triglycerides is also known as the phosphatidic acid pathway, and it is mainly associated with the liver and adipose tissue. All membrane-localized enzymes are coloured dark green in the image. First, dihydroxyacetone phosphate (or glycerone phosphate) from glycolysis is used by the cytosolic enzyme glycerol-3-phosphate dehydrogenase [NAD(+)] to synthesize sn-glycerol 3-phosphate. Second, the mitochondrial outer membrane enzyme glycerol-3-phosphate acyltransferase esterifies an acyl-group to the sn-1 position of sn-glycerol 3-phosphate to form 1-acyl-sn-glycerol 3-phosphate (lysophosphatidic acid or LPA). The next three steps are localized to the endoplasmic reticulum membrane. The enzyme 1-acyl-sn-glycerol-3-phosphate acyltransferase converts LPA into phosphatidic acid (1,2-diacyl-sn-glycerol 3-phosphate) by esterifying an acyl-group to the sn-2 position of the glycerol backbone. Next, magnesium-dependent phosphatidate phosphatase catalyzes the conversion of phosphatidic acid into diacylglycerol. Last, the enzyme diacylglycerol O-acyltransferase synthesizes triacylglycerol from diacylglycerol and a fatty acyl-CoA.

Reactions:
1. NADH + Dihydroxyacetone phosphate + Hydrogen Ion => NAD + Glycerol 3-phosphate; catalysed by Glycerol-3-phosphate dehydrogenase [NAD(+)], cytoplasmic (GPD1)
2. Oleoyl-CoA + Glycerol 3-phosphate => Coenzyme A + LPA(18:1(9Z)/0:0); catalysed by Glycerol-3-phosphate acyltransferase 1, mitochondrial (GPAM)
3. Eicosapentaenoyl-CoA + LPA(18:1(9Z)/0:0) => Coenzyme A + PA(18:1(9Z)/20:5(5Z,8Z,11Z,14Z,17Z)); catalysed by 1-acyl-sn-glycerol-3-phosphate acyltransferase alpha (AGPAT1)
4. PA(18:1(9Z)/20:5(5Z,8Z,11Z,14Z,17Z)) + Water => DG(18:1(9Z)/20:5(5Z,8Z,11Z,14Z,17Z)/0:0) + Phosphate; catalysed by Phosphatidate phosphatase LPIN1 (LPIN1)
5. DG(18:1(9Z)/20:5(5Z,8Z,11Z,14Z,17Z)/0:0) + Meadoyl-CoA => Coenzyme A + TG(18:1(9Z)/20:5(5Z,8Z,11Z,14Z,17Z)/20:3(5Z,8Z,11Z)); catalysed by Diacylglycerol O-acyltransferase 1 (DGAT1)

Linked pathways:
Glycolysis via Dihydroxyacetone phosphate

Proteins:
Glycerol-3-phosphate acyltransferase 1, mitochondrial (GPAM, Q9HCL2); Glycerol-3-phosphate dehydrogenase [NAD(+)], cytoplasmic (GPD1, P21695); 1-acyl-sn-glycerol-3-phosphate acyltransferase alpha (AGPAT1, Q99943); Diacylglycerol O-acyltransferase 1 (DGAT1, O75907); Phosphatidate phosphatase LPIN1 (LPIN1, Q14693)

Metabolites:
Coenzyme A; DG(18:1(9Z)/20:5(5Z,8Z,11Z,14Z,17Z)/0:0); Dihydroxyacetone phosphate; Eicosapentaenoyl-CoA; Glycerol 3-phosphate; Hydrogen Ion; LPA(18:1(9Z)/0:0); Meadoyl-CoA; NAD; NADH; Oleoyl-CoA; PA(18:1(9Z)/20:5(5Z,8Z,11Z,14Z,17Z)); Phosphate; TG(18:1(9Z)/20:5(5Z,8Z,11Z,14Z,17Z)/20:3(5Z,8Z,11Z)); Water

References:
PMID 18238778, PMID 21873652, PMID 16214399, PMID 8944226, PMID 24549054, PMID 7772607, PMID 14702039, PMID 17974005

Pathway: De Novo Triacylglycerol Biosynthesis TG(18:1(9Z)/20:5(5Z,8Z,11Z,14Z,17Z)/20:3(5Z,8Z,11Z)) (SMP0022517, PW023392)